A KEGG organism pathway
Organism: Bacillus sp. SB49 (Prokaryotes > Bacteria > Bacilli > Bacillus)
Genes are placed on KEGG's reference pathway by orthology. The organism may not use every step.

[Reaction sequence 1]
Step 1: D-Glyceraldehyde 3-phosphate + Pyruvate <=> 1-Deoxy-D-xylulose 5-phosphate. Pyruvate + D-Glyceraldehyde 3-phosphate <=> 1-Deoxy-D-xylulose 5-phosphate + CO2 (R05636, EC 2.2.1.7). Catalysed by 1-deoxy-D-xylulose-5-phosphate synthase: M662_11630.
Step 2: 1-Deoxy-D-xylulose 5-phosphate => 2-C-Methyl-D-erythritol 4-phosphate. 2-C-Methyl-D-erythritol 4-phosphate + NADP+ <=> 1-Deoxy-D-xylulose 5-phosphate + NADPH + H+ (R05688, EC 1.1.1.267). Catalysed by 1-deoxy-D-xylulose-5-phosphate reductoisomerase: M662_09360.
Step 3: 2-C-Methyl-D-erythritol 4-phosphate => 4-(Cytidine 5'-diphospho)-2-C-methyl-D-erythritol. 2-C-Methyl-D-erythritol 4-phosphate + CTP <=> 4-(Cytidine 5'-diphospho)-2-C-methyl-D-erythritol + Diphosphate (R05633, EC 2.7.7.60). Catalysed by 2-C-methyl-D-erythritol 4-phosphate cytidylyltransferase / 2-C-methyl-D-erythritol 2,4-cyclodiphosphate synthase: M662_00800.
Step 4: 4-(Cytidine 5'-diphospho)-2-C-methyl-D-erythritol => 2-Phospho-4-(cytidine 5'-diphospho)-2-C-methyl-D-erythritol. 4-(Cytidine 5'-diphospho)-2-C-methyl-D-erythritol + ATP <=> 2-Phospho-4-(cytidine 5'-diphospho)-2-C-methyl-D-erythritol + ADP (R05634, EC 2.7.1.148). Catalysed by 4-diphosphocytidyl-2-C-methyl-D-erythritol kinase: M662_00525.
Step 5: 2-Phospho-4-(cytidine 5'-diphospho)-2-C-methyl-D-erythritol => 2-C-Methyl-D-erythritol 2,4-cyclodiphosphate. 2-Phospho-4-(cytidine 5'-diphospho)-2-C-methyl-D-erythritol <=> 2-C-Methyl-D-erythritol 2,4-cyclodiphosphate + CMP (R05637, EC 4.6.1.12). Catalysed by 2-C-methyl-D-erythritol 4-phosphate cytidylyltransferase / 2-C-methyl-D-erythritol 2,4-cyclodiphosphate synthase: M662_00800.
Step 6: 2-C-Methyl-D-erythritol 2,4-cyclodiphosphate => 1-Hydroxy-2-methyl-2-butenyl 4-diphosphate. 2-C-Methyl-D-erythritol 2,4-cyclodiphosphate + 2 Reduced ferredoxin <=> 1-Hydroxy-2-methyl-2-butenyl 4-diphosphate + H2O + 2 Oxidized ferredoxin (R08689, EC 1.17.7.1). Catalysed by (E)-4-hydroxy-3-methylbut-2-enyl-diphosphate synthase: ispG (M662_11990). Alternatively: 1-Hydroxy-2-methyl-2-butenyl 4-diphosphate + H2O + Oxidized flavodoxin <=> 2-C-Methyl-D-erythritol 2,4-cyclodiphosphate + Reduced flavodoxin (R10859, EC 1.17.7.3). Catalysed by (E)-4-hydroxy-3-methylbut-2-enyl-diphosphate synthase: ispG.
Step 7: 1-Hydroxy-2-methyl-2-butenyl 4-diphosphate => Isopentenyl diphosphate. 1-Hydroxy-2-methyl-2-butenyl 4-diphosphate + 2 Reduced ferredoxin + 2 H+ <=> Isopentenyl diphosphate + 2 Oxidized ferredoxin + H2O (R05884, EC 1.17.7.4). Catalysed by 4-hydroxy-3-methylbut-2-en-1-yl diphosphate reductase: M662_12015.
Step 8: Isopentenyl diphosphate <=> Dimethylallyl diphosphate (R01123, EC 5.3.3.2). Catalysed by isopentenyl-diphosphate Delta-isomerase: M662_10405.

[Reaction sequence 2]
Step 1: Dimethylallyl diphosphate + Isopentenyl diphosphate => Geranyl diphosphate. Dimethylallyl diphosphate + Isopentenyl diphosphate <=> Diphosphate + Geranyl diphosphate (R01658, EC 2.5.1.1). Catalysed by geranylgeranyl diphosphate synthase, type II: M662_11640.
Step 2: Geranyl diphosphate + Isopentenyl diphosphate => trans,trans-Farnesyl diphosphate. Geranyl diphosphate + Isopentenyl diphosphate <=> Diphosphate + trans,trans-Farnesyl diphosphate (R02003, EC 2.5.1.10). Catalysed by geranylgeranyl diphosphate synthase, type II: M662_11640.
Step 3: trans,trans-Farnesyl diphosphate + Isopentenyl diphosphate => Geranylgeranyl diphosphate. trans,trans-Farnesyl diphosphate + Isopentenyl diphosphate <=> Diphosphate + Geranylgeranyl diphosphate (R02061, EC 2.5.1.29). Catalysed by geranylgeranyl diphosphate synthase, type II: M662_11640.

[Further reactions]
- Acetyl-CoA <=> Acetoacetyl-CoA. 2 Acetyl-CoA <=> CoA + Acetoacetyl-CoA (R00238, EC 2.3.1.9). Catalysed by acetyl-CoA C-acetyltransferase: M662_15045, M662_15100, M662_17460.
- 1-Hydroxy-2-methyl-2-butenyl 4-diphosphate => Dimethylallyl diphosphate. Dimethylallyl diphosphate + 2 Oxidized ferredoxin + H2O <=> 1-Hydroxy-2-methyl-2-butenyl 4-diphosphate + 2 Reduced ferredoxin + 2 H+ (R08210, EC 1.17.7.4). Catalysed by 4-hydroxy-3-methylbut-2-en-1-yl diphosphate reductase: M662_12015.
- trans,trans-Farnesyl diphosphate => di-trans,poly-cis-Undecaprenyl diphosphate. trans,trans-Farnesyl diphosphate + 8 Isopentenyl diphosphate <=> di-trans,poly-cis-Undecaprenyl diphosphate + 8 Diphosphate (R06447, EC 2.5.1.31). Catalysed by undecaprenyl diphosphate synthase: M662_09350.
- trans,trans-Farnesyl diphosphate => all-trans-Heptaprenyl diphosphate. trans,trans-Farnesyl diphosphate + 4 Isopentenyl diphosphate <=> all-trans-Heptaprenyl diphosphate + 4 Diphosphate (R09247, EC 2.5.1.30). Catalysed by heptaprenyl diphosphate synthase component 1: M662_10345; heptaprenyl diphosphate synthase component 2: hepT (M662_10335).

This pathway is Terpenoid backbone biosynthesis - Bacillus sp. SB49.
KEGG pathway basb00900
Class: Metabolism > Metabolism of terpenoids and polyketides

[Modules complete in this genome]
- C10-C20 isoprenoid biosynthesis, bacteria (M00364)
- C5 isoprenoid biosynthesis, non-mevalonate pathway (M00096)
